2702.329 (emmamglass/bacterialvaginosis_interactions): Reactions with no subsystem
Organism: Gardnerella vaginalis
90 reactions and 49 genes.
Gene identifiers with a prefix, such as pcay:FRD00_28285, appear to be sequence matches in KEGG and can belong to other species.

1. Pled (rxn26310_c), EC 2.7.7.65
   2 GTP <=> 2 PPi + 2 H+ + cdiGMP  (cytosol)
   Genes: pcay:FRD00_28285 or cap:CLDAP_13880 or gba:J421_2715 or bmx:BMS_2753 or bsed:DN745_08300 or mbu:Mbur_1899

2. tRNA-guanine:queuine tRNA-ribosyltransferase (rxn06485_c), EC 2.4.2.29
   Base Q + tRNA guanine <=> tRNA queuine + Guanine  (cytosol)
   Genes: gvh:HMPREF9231_0066

3. (S)-2-Aceto-2-hydroxybutanoate pyruvate-lyase (carboxylating) (rxn31792_c), EC 2.2.1.6
   2-Oxobutyrate + 2-Hydroxyethyl-ThPP <=> 2-Aceto-2-hydroxybutanoate + TPP  (cytosol)
   Genes: gvg:HMPREF0421_20896

4. (S)-2-Acetolactate pyruvate-lyase (carboxylating) (rxn34626_c), EC 2.2.1.6
   2-Hydroxyethyl-ThPP + Pyruvate <=> TPP + (2S)-2-hydroxy-2-methyl-3-oxobutanoate  (cytosol)
   Genes: gvg:HMPREF0421_20896

5. 2-Acetolactate pyruvate-lyase (carboxylating) (rxn33391_c), EC 2.2.1.6
   Pyruvate + 2-Hydroxyethyl-ThPP <=> TPP + ALCTT  (cytosol)
   Genes: gvg:HMPREF0421_20896

6. biotin carboxylase (rxn34708_c), EC 6.3.4.14
   Holo-[carboxylase] + ATP + H2CO3 <=> Carboxybiotin-carboxyl-carrier protein + ADP + Phosphate + H+  (cytosol)
   Genes: gvh:HMPREF9231_0303

7. N-Acetylmuramoyl-Ala amidohydrolase (rxn02875_c), EC 3.5.1.28
   N-Acetylmuramoyl-Ala + H2O <=> N-Acetyl-D-muramoate + L-Alanine  (cytosol)
   Genes: aft:BBF96_05200 or aur:HMPREF9243_1865 or cth:Cthe_0605 or lagl:BEN83_03485

8. aminopeptidase (ala-gln) (rxn30241_c)
   L-ala-L-gln + H2O <=> L-Alanine + L-Glutamine  (cytosol)

9. aminopeptidase (ala-leu) (rxn30240_c)
   L-ala-L-leu + H2O <=> L-Alanine + L-Leucine  (cytosol)

10. aminopeptidase (ala-his) (rxn30239_c)
   L-ala-L-his + H2O <=> L-Histidine + L-Alanine  (cytosol)

11. Protein biosynthesis (protein_rxn)
   0.05 L-Tryptophan + 0.5 L-Alanine + 0.25 L-Arginine + 0.5 L-Asparagine + 0.5 L-Aspartate + 0.05 L-Cysteine + 0.25 L-Glutamine + 0.5 L-Glutamate + 0.5 Glycine + 0.05 L-Histidine + 0.5 L-Isoleucine + 0.5 L-Leucine + 0.5 L-Lysine + 0.25 L-Methionine + 0.5 L-Phenylalanine + 0.25 L-Proline + 0.5 L-Serine + 0.5 L-Threonine + 0.25 L-Tyrosine + 0.5 L-Valine + H2O + 20 ATP => Protein biosynthesis + 20 ADP + 20 Phosphate  (cytosol)

12. Biomass Reaction (biomass_GmPos)
   0.4 Protein biosynthesis + 0.15 RNA transcription + 0.05 DNA replication + 0.05 Lipid + 0.2 Cell Wall polymer + 0.2 Cofactor Pool + 20 H2O + 20 ATP => Biomass + 20 ADP + 20 Phosphate  (cytosol)

13. Ornithine Ketoacid Aminotransferase (rxn38907_c), EC 2.6.1.13
   Pyruvate + Ornithine <=> L-Alanine + L-Glutamate5-semialdehyde  (cytosol)

14. aminopeptidase (met-ala) (rxn30247_c)
   L-met-L-ala + H2O <=> L-Alanine + L-Methionine  (cytosol)

15. para-aminobenzoate synthetase component II (rxn11258_c)
   L-Glutamine + Chorismate => Pyruvate + L-Glutamate + H+ + ABEE  (cytosol)

16. Pyruvate Oxidase (2) (rxn10878_c)
   H2O + 1.5 O2 + Phosphate + Pyruvate + H+ <=> CO2 + 2 H2O2 + Acetylphosphate  (cytosol)

17. Cofactor Pool (cofactor_rxn)
   0.005 ABEE + 0.005 Ca2+ + 0.005 BIOT + 0.005 PAN + 0.005 Pyridoxol + 0.005 Folate + 0.005 Nicotinamide + 0.005 Riboflavin + 0.005 Thiamin + 0.005 Co2+ + 0.005 Mn2+ + 0.005 Mg + 0.005 Na+ + 0.005 Fe2+ + 0.005 K+ + 0.005 Cl- + 0.005 Acetyl-CoA + 0.0005 CoA + 0.0005 FAD + 0.005 NAD + 0.005 NADH + 0.005 NADP + 0.005 NADPH + 0.005 ATP + 0.005 ADP + 0.5 Phosphate + 0.005 PPi + 0.005 GTP + 0.005 GDP => Cofactor Pool  (cytosol)

18. ATP:adenylylsulfate 3'-phosphotransferase (rxn03372_c), EC 2.7.1.25
   Adenylylselenate + ATP <=> 3'-Phosphoadenylylselenate + ADP + H+  (cytosol)
   Genes: gak:X907_0578 or azt:TSH58p_03810 or rpe:RPE_1761 or pmob:HG718_01310 or abq:ABAZ39_06030

19. rxn11637 (rxn11637_c)
   NADPH + 3'-Phosphoadenylylselenate <=> NADP + Adenosine 3-5-bisphosphate + H+ + Selenite  (cytosol)

20. 3'(2'),5'-BISPHOSPHATE-NUCLEOTIDASE-RXN (rxn32810_c), EC 3.1.3.7
   Adenosine 3-5-bisphosphate + H2O => Phosphate + AMP  (cytosol)
   Genes: kst:KSMBR1_2007 or gvg:HMPREF0421_20492 or dal:Dalk_2742

21. Hydrogen-sulfide:ferredoxin oxidoreductase (rxn11987_c), EC 1.8.7.1
   3 H2O + Selenide + 6 Oxidizedferredoxin <=> 7 H+ + Selenite + 6 Reducedferredoxin  (cytosol)

22. Hydrogen selenide:NADP+ oxidoreductase (rxn06418_c), EC 1.8.1.2
   3 H2O + 3 NADPH + Selenide <=> 3 NADP + 10 H+ + Selenite  (cytosol)

23. dTDPglucose 4-epimerase (rxn32605_c), EC 5.1.3.2
   dTDPglucose <=> dTDP-galactose  (cytosol)
   Genes: gvg:HMPREF0421_21174 or con:TQ29_09885

24. Cyanoglycoside glucohydrolase (rxn32425_c), EC 3.2.1.21
   Cyanoglycoside + H2O <=> Cyanohydrin + D-Glucose  (cytosol)
   Genes: now:GBF35_11770 or noa:BKM31_32915

25. B-Galactosidase (rxn29965_c), EC 3.2.1.108, 3.2.1.23
   D-Glucose + Galactose => LACT + H2O  (cytosol)
   Genes: gvh:HMPREF9231_0275 or lrs:PX52LOC_03356 or gvh:HMPREF9231_1385 or nao:Y958_30200 or alus:STSP2_02529

26. Atp:L-Selenomethione S-Adenosyltransferase (rxn03264_c), EC 2.5.1.6
   H2O + ATP + Selenomethionine <=> Se-Adenosylselenomethionine + Phosphate + PPi + H+  (cytosol)
   Genes: geq:CG018_04705 or gvh:HMPREF9231_0802

27. Glycodeoxycholate amidohydrolase (rxn03094_c), EC 3.5.1.24
   Glycodeoxycholate + H2O <=> Deoxycholate + Glycine  (cytosol)
   Genes: metg:HT051_02635

28. 5-methyltetrahydropteroyltri-l-glutamate synthesis (rxn12215_c)
   NADH + L-Serine + H+ + Tetrahydropteroyltri-L-glutamate <=> H2O + NAD + Glycine + 5-Methyltetrahydropteroyltri-L-glutamate  (cytosol)

29. Taurodeoxycholate amidohydrolase (rxn03095_c), EC 3.5.1.24
   Taurodeoxycholate + H2O <=> Taurine + Deoxycholate  (cytosol)
   Genes: metg:HT051_02635

30. Monocarboxylic acid amide amidohydrolase (rxn06522_c), EC 3.5.1.4
   Monocarboxylic acid amide + H2O <=> Carboxylic acid + NH3  (cytosol)
   Genes: vei:Veis_0353 or lagg:B0E33_10030

31. O3-Acetyl-L-serine acetate-lyase (adding hydrogen sulfide) (rxn33241_c), EC 2.5.1.47, 2.5.1.49
   H2S2O3 + O-Acetyl-L-serine + trdrd <=> Acetate + Sulfite + L-Cysteine + H+ + trdox  (cytosol)
   Genes: gvh:HMPREF9231_0553 or pfla:Pflav_073950

32. Hydrogen Sulfide Nadp Oxidoreductase (rxn31408_c)
   3 H2O + NADP + H2S <=> NADPH + 5 H+ + Sulfite  (cytosol)

33. biotin synthase (ala-L producing) (rxn10089_c)
   L-Cysteine + Dethiobiotin => L-Alanine + 2 H+ + BIOT  (cytosol)

34. R05617_c (rxn31476_c)
   14 Farnesylfarnesylgeraniol + 37 1-4-Dihydroxy-2-naphthoate <=> 47 2dmmq7 + 27 CO2 + 14 PPi + 135 H+  (cytosol)
   Genes: gvh:HMPREF9231_0993

35. Os03g0599800 protein (rxn21936_c), EC 5.4.99.30
   UDP-L-arabinofuranose <=> UDP-L-arabinose  (cytosol)
   Genes: gvg:HMPREF0421_20414 or lacy:A4V08_23345

36. 2-dehydro-L-idonate:NADP+ 5-oxidoreductase (rxn15833_c), EC 1.1.1.274
   2-Dehydro-D-galactonate + NADP <=> 2,5-diketo-D-gluconate + NADPH + H+  (cytosol)
   Genes: gvg:HMPREF0421_20375

37. Se-Adenosylselenohomocysteine hydrolase (rxn03378_c), EC 3.3.1.1
   Se-Adenosylselenohomocysteine + H2O <=> Selenohomocysteine + Adenosine  (cytosol)
   Genes: gvh:HMPREF9231_1173

38. Glucose 6-Phosphate Dehydrogenase (G6P-A) (rxn35355_c), EC 1.1.1.49
   NADP + 6-O-phosphonato-alpha-D-glucopyranose <=> NADPH + H+ + 6-phospho-D-glucono-1-5-lactone  (cytosol)
   Genes: gvg:HMPREF0421_21326

39. Fructokinase (rxn33497_c), EC 2.7.1.1, 2.7.1.4
   ATP + D-Fructose <=> ADP + H+ + D-fructose-6-phosphate  (cytosol)
   Genes: gvh:HMPREF9231_0350

40. ATP:N-acetyl-D-glucosamine 1-phosphotransferase (rxn15882_c), EC 2.7.1.162
   ATP + N-Acetyl-beta-D-glucosamine <=> 2-acetamido-2-deoxy-1-O-phosphonato-alpha-D-glucopyranose + ADP + H+  (cytosol)
   Genes: mro:MROS_1678

41. Alpha-Amylase, Amy3, Putative / 1,4-Alpha-D-Glucan Glucanohydrolase, Putative (rxn31228_c), EC 3.2.1.1
   Starch <=> Dextrin  (cytosol)
   Genes: gvh:HMPREF9231_0972 or gvg:HMPREF0421_20243

42. CTP:tRNA cytidylyltransferase (rxn16221_c), EC 2.7.7.72
   tRNA with a 3' cytidine + CTP <=> tRNA with a 3' CC + PPi + H+  (cytosol)
   Genes: chu:CHU_2535

43. ATP:tRNA adenylyltransferase (rxn16223_c), EC 2.7.7.72
   tRNA with a 3' CC + ATP <=> tRNA with a 3' CCA end + PPi + H+  (cytosol)
   Genes: chu:CHU_2535

44. Udp Glucose Nad 6 Oxidoreductase (rxn31394_c)
   H2O + NAD + UDP-glucose => UDPglucuronate + NADH + 4 H+  (cytosol)
   Genes: sst:SSUST3_0748

45. protoporphyrinogen oxidase anaerobic (rxn13893_c)
   ProtoporphyrinogenIX <=> 6 H+ + Protoporphyrin  (cytosol)

46. Protoporphyrinogen oxidase (rxn28460_c), EC 1.3.3.4
   3 O2 + 6 H+ + ProtoporphyrinogenIX <=> 6 H2O + Protoporphyrin  (cytosol)

47. 5',5'''-P-1,P-4-tetraphosphate phosphorylase (rxn12854_c)
   ADP + GTP + H+ <=> H2O + Phosphate + AppppA  (cytosol)

48. Sodium Pump (rxn18910_c), EC 3.6.3.9, 7.2.2.l
   2 K+ [extracellular] + 3 Na+ [extracellular] + H2O [extracellular] + ATP [cytosol] <=> 2 K+ [cytosol] + 3 Na+ [cytosol] + ADP [cytosol] + Phosphate [cytosol] + H+ [cytosol]

49. Pyridoxal 5'-Phosphate Synthase (Glutamine Hydrolyzing) (rxn23024_c), EC 4.3.3.6
   NH3 + ribose-5-phosphate + Glyceraldehyde3-phosphate => 4 H2O + Phosphate + Pyridoxal phosphate + H+  (cytosol)

50. tetrapeptide L,D-carboxypeptidase (rxn08007_c)
   L-alanine-D-glutamate-meso-2,6-diaminoheptanedioate-D-alanine + H2O <=> L-alanine-D-glutamate-meso-2,6-diaminoheptanedioate + D-Alanine  (cytosol)

51. UDP-N-acetylmuramate:L-alanyl-gamma-D-glutamyl-meso-diaminopimelate ligase (rxn09358_c)
   ATP + UDP-MurNAc + L-alanine-D-glutamate-meso-2,6-diaminoheptanedioate <=> ADP + Phosphate + H+ + UDP-N-acetylmuramoyl-L-alanyl-D-gamma-glutamyl-meso-2-6-diaminopimelate  (cytosol)

52. Utp-Monosaccharide-1-Phosphate Uridylyltransferase (rxn35670_c), EC 2.7.7.64
   UTP + N-Acetyl-D-glucosamine1-phosphate <=> UDP-N-acetyl-D-mannosamine + PPi  (cytosol)

53. fatty-acid--CoA ligase (n-C24:0), peroxisomal (rxn09446_c)
   ATP + CoA + tetracosanoate => Lignoceroyl-CoA + PPi + AMP + H+  (cytosol)

54. fatty acid oxidation (tetradecansoyl-CoA), peroxisomal (rxn09463_c)
   3 H2O + 3 NAD + 3 O2 + 3 CoA + Lignoceroyl-CoA <=> 3 NADH + 3 Acetyl-CoA + 3 H2O2 + 3 H+ + strcoa  (cytosol)

55. Fatty acid oxidation (double bond on odd num. carbon), peroxisomal (rxn09471_c)
   6 H2O + 6 NAD + 5 O2 + 6 CoA + Tetradecenoyl-CoA <=> 6 NADH + 7 Acetyl-CoA + 5 H2O2 + 7 H+  (cytosol)

56. CDP-Diacylglycerol pyrophostatase (n-C14:0) (rxn08200_c), EC 3.6.1.26
   CDP-1,2-ditetradecanoylglycerol + H2O <=> CMP + H+ + 1,2-ditetradecanoyl-sn-glycerol 3-phosphate  (cytosol)

57. 1-tetradecanoyl-sn-glycerol 3-phosphate O-acyltransferase (n-C14:0) (rxn08084_c), EC 2.3.1.51
   1-tetradecanoyl-sn-glycerol 3-phosphate + H+ + Myristoyl-ACP <=> 1,2-ditetradecanoyl-sn-glycerol 3-phosphate + ACP  (cytosol)

58. glycerol-3-phosphate acyltransferase (C14:0) (rxn08547_c), EC 2.3.1.15
   Glycerol-3-phosphate + Myristoyl-ACP <=> 1-tetradecanoyl-sn-glycerol 3-phosphate + ACP  (cytosol)

59. diacylglycerol kinase (n-C14:0) (rxn08295_c), EC 2.7.1.107
   1,2-Diacyl-sn-glycerol ditetradecanoyl + ATP <=> ADP + 1,2-ditetradecanoyl-sn-glycerol 3-phosphate  (cytosol)

60. acyl carrier protein synthase, mitochondrial (rxn09532_c)
   H2O + CoA => Adenosine 3-5-bisphosphate + 2 H+ + Phosphopantetheine  (cytosol)

61. Nicotinate Nucleotide Pyrophosphate Phosphoribosyltransferase Carboxylating (rxn31437_c)
   H+ + 5 PRPP + 3 Quinolinate => 6 PPi + 13 CO + 3 Nicotinate ribonucleotide  (cytosol)

62. Phospholipase A1 (phosphatidylglycerol, n-C18:0) (periplasm) (rxn09142_c), EC 3.1.1.32
   H2O + Phosphatidylglycerol dioctadecanoyl <=> H+ + ocdca + 2-Acyl-sn-glycero-3-phosphoglycerol octadecanoyl  (cytosol)

63. Lysophospholipase L2 (2-acylglycerophosphoglycerol, n-C18:0) (rxn08850_c), EC 3.1.1.5
   2-Acyl-sn-glycero-3-phosphoglycerol octadecanoyl + H2O <=> Glycerophosphoglycerol + H+ + ocdca  (cytosol)

64. Decaprenyl diphosphate synthase (rxn39069_c)
   7 Isopentenyldiphosphate + Farnesyldiphosphate <=> (E,E,E,E,E,E,E,Z,Z) Decaprenyl diphosphate + 7 PPi + 7 H+  (cytosol)

65. undecaprenyl-diphosphate synthase (rxn30323_c)
   (E,E,E,E,E,E,E,Z,Z) Decaprenyl diphosphate + Isopentenyldiphosphate <=> PPi + H+ + Bactoprenyl diphosphate  (cytosol)

66. L-Aspartate:ammonia ligase (ADP-forming) (rxn00339_c), EC 6.3.1.4
   ATP + NH3 + L-Aspartate => L-Asparagine + ADP + Phosphate + H+  (cytosol)

67. Peptidoglycan synthesis (peptidoglycan_rxn)
   Undecaprenyl-diphospho-N-acetylmuramoyl-(N-acetylglucosamine)-L-alanyl-gamma-D-glutamyl-L-lysyl-D-alanyl-D-alanine + Undecaprenyl-diphospho-N-acetylmuramoyl--N-acetylglucosamine-L-ala-D-glu-meso-2-6-diaminopimeloyl-D-ala-D-ala + 4 ATP + H2O => generic peptidoglycan (mass) + Bactoprenyl diphosphate + 0.5 D-Alanine + 4 ADP + 4 Phosphate  (cytosol)

68. Gram positive cell wall biosynthesis (GmPos_cellwall)
   0.05 Teichoic acid + 1.5 generic peptidoglycan (mass) => Cell Wall polymer  (cytosol)

69. RNA transcription (rna_rxn)
   0.5 CTP + 0.5 UTP + 2 ATP + 0.5 GTP + H2O => RNA transcription + 2 ADP + 2 Phosphate + PPi  (cytosol)

70. Teichoic acid biosynthesis (teichoicacid_rxn)
   N-Acetyl-beta-D-mannosaminyl-1,4-N-acetyl-D- glucosaminyldiphosphoundecaprenol + CDPglycerol => CMP + Teichoic acid  (cytosol)

71. aminopeptidase (pro-gly) (rxn08133_c), EC 3.4.11.2
   L-Prolinylglycine + H2O => Glycine + 2 H+ + L-Proline  (cytosol)

72. myristoyl-UDP-glucosyltransferase (monoglucosyl) (rxn10281_c)
   UDP-glucose + 1,2-Diacyl-sn-glycerol ditetradecanoyl <=> UDP + Monoglucosyl-1,2 dimyristoylglycerol  (cytosol)

73. Lipid composition (lipid_rxn)
   0.005 Phosphatidylglycerophosphate ditetradecanoyl + 0.005 Phosphatidylglycerol dioctadecanoyl + 0.005 Diglucosyl-1,2 dimyristoylglycerol + 0.005 Monoglucosyl-1,2 dimyristoylglycerol + 0.005 Phosphatidylglycerophosphate dihexadecanoyl + 0.005 Diglucosyl-1,2 dipalmitoylglycerol + 0.005 Monoglucosyl-1,2 dipalmitoylglycerol => Lipid  (cytosol)

74. myristoyl-UDP-glucosyltransferase (diglucosyl) (rxn10272_c)
   UDP-glucose + Monoglucosyl-1,2 dimyristoylglycerol <=> UDP + Diglucosyl-1,2 dimyristoylglycerol  (cytosol)

75. UTP:Sedoheptulose 7-phosphate 1-phosphotransferase (rxn01347_c), EC 2.7.1.11
   UTP + Sedoheptulose7-phosphate <=> UDP + H+ + Sedoheptulose 1,7-bisphosphate  (cytosol)

76. (E)-Octaprenyl-Diphosphate:Isopentenyl-Diphosphate Octaprenyltranstransferase (rxn05028_c), EC 2.5.1.-, 2.5.1.84, 2.5.1.85
   Isopentenyldiphosphate + Farnesylfarnesylgeraniol => Solanesyl diphosphate + PPi + H+  (cytosol)

77. OPPSYN-RXN (rxn38904_c), EC 2.5.1.-
   Solanesyl diphosphate + Isopentenyldiphosphate => (2E,6E,10E,14E,18E,22E,26E,30E,34E)-3,7,11,15,19,23,27,31,35,39-decamethyltetraconta-2,6,10,14,18,22,26,30,34,38-decaen-1-yl diphosphate + PPi + H+  (cytosol)

78. undecaprenyl-diphosphate synthase (rxn30322_c)
   Isopentenyldiphosphate + (2E,6E,10E,14E,18E,22E,26E,30E,34E)-3,7,11,15,19,23,27,31,35,39-decamethyltetraconta-2,6,10,14,18,22,26,30,34,38-decaen-1-yl diphosphate => PPi + H+ + Bactoprenyl diphosphate  (cytosol)

79. DNA replication (dna_rxn)
   dATP + 0.5 dCTP + TTP + 0.5 dGTP + 4 ATP + H2O => DNA replication + 4 ADP + 4 Phosphate + PPi  (cytosol)

80. rxn11511 (rxn11511_c), EC 3.5.-.-
   H2O + Fructoselysine 6-phosphate <=> L-Lysine + D-glucose-6-phosphate  (cytosol)

81. CDP-Diacylglycerol pyrophostatase (n-C16:0) (rxn08202_c), EC 3.6.1.26
   CDP-1,2-dihexadecanoylglycerol + H2O <=> CMP + H+ + 1,2-dihexadecanoyl-sn-glycerol 3-phosphate  (cytosol)

82. Phosphatidate phosphatase (n-C16:0) (rxn09065_c), EC 3.1.3.4
   1,2-dihexadecanoyl-sn-glycerol 3-phosphate + H2O <=> 1,2-Diacyl-sn-glycerol dihexadecanoyl + Phosphate + H+  (cytosol)

83. palmitoyl-UDP-glucosyltransferase (monoglucosyl) (rxn10280_c)
   UDP-glucose + 1,2-Diacyl-sn-glycerol dihexadecanoyl <=> UDP + Monoglucosyl-1,2 dipalmitoylglycerol  (cytosol)

84. palmitoyl-UDP-glucosyltransferase (diglucosyl) (rxn10271_c)
   Monoglucosyl-1,2 dipalmitoylglycerol + UDP-glucose <=> Diglucosyl-1,2 dipalmitoylglycerol + UDP  (cytosol)

85. Phospholipase A1 (phosphatidate, n-C16:0) (periplasm) (rxn09126_c), EC 3.1.1.32
   H2O + 1,2-dihexadecanoyl-sn-glycerol 3-phosphate <=> H+ + Palmitate + 2-hexadecanoyl-sn-glycerol 3-phosphate  (cytosol)

86. Lysophospholipase L2 (2-acylglycerophosphotidate, n-C16:0) (rxn08820_c), EC 3.1.1.5
   2-hexadecanoyl-sn-glycerol 3-phosphate + H2O <=> 2 H+ + Glycerol-3-phosphate + Palmitate  (cytosol)

87. Phosphatidylglycerol synthase (n-C16:0) (rxn09111_c), EC 2.7.8.5
   CDP-1,2-dihexadecanoylglycerol + Glycerol-3-phosphate <=> Phosphatidylglycerophosphate dihexadecanoyl + CMP  (cytosol)

88. Phosphatidylglycerol synthase (n-C14:0) (rxn09109_c), EC 2.7.8.5
   Glycerol-3-phosphate + CDP-1,2-ditetradecanoylglycerol <=> CMP + Phosphatidylglycerophosphate ditetradecanoyl  (cytosol)

89. rxn41785_c, EC 1.17.1.11
   NAD + 2 Formate + 2 Oxidized-ferredoxins <=> NADH + 2 CO2 + H+ + 2 Reduced-ferredoxins  (cytosol)

90. rxn41598_c, EC 1.18.6.2
   40 H2O + 40 ATP + N2 + 12 Reduced-ferredoxins <=> 40 ADP + 40 Phosphate + 2 NH3 + 26 H+ + 3 H2 + 12 Oxidized-ferredoxins  (cytosol)

Genes: pcay:FRD00_28285, cap:CLDAP_13880, gba:J421_2715, bmx:BMS_2753, bsed:DN745_08300, mbu:Mbur_1899, gvh:HMPREF9231_0066, kst:KSMBR1_2007, gvg:HMPREF0421_20492, dal:Dalk_2742, gvg:HMPREF0421_20896, gvh:HMPREF9231_0303, aft:BBF96_05200, aur:HMPREF9243_1865, cth:Cthe_0605, lagl:BEN83_03485, gak:X907_0578, azt:TSH58p_03810, rpe:RPE_1761, pmob:HG718_01310, abq:ABAZ39_06030, gvg:HMPREF0421_21174, con:TQ29_09885, now:GBF35_11770, noa:BKM31_32915, geq:CG018_04705, gvh:HMPREF9231_0802, metg:HT051_02635, vei:Veis_0353, lagg:B0E33_10030, gvh:HMPREF9231_0553, pfla:Pflav_073950, gvh:HMPREF9231_0993, gvg:HMPREF0421_20414, lacy:A4V08_23345, gvg:HMPREF0421_20375, gvh:HMPREF9231_0275, lrs:PX52LOC_03356, gvh:HMPREF9231_1385, nao:Y958_30200, alus:STSP2_02529, gvh:HMPREF9231_1173, gvg:HMPREF0421_21326, gvh:HMPREF9231_0350, mro:MROS_1678, gvh:HMPREF9231_0972, gvg:HMPREF0421_20243, chu:CHU_2535, sst:SSUST3_0748